# De Novo Triacylglycerol Biosynthesis TG(10:0/i-17:0/i-17:0) (SMP0108891, PW109934)

Organism: Bos taurus
Category: Metabolic
Propagated by homology from PW033128

## Description
A triglyceride (TG, triacylglycerol, TAG, or triacylglyceride) is an ester derived from glycerol and three fatty acids. Triglycerides are the main constituents of body fat in humans and other animals, as well as vegetable fat. They are also present in the blood to enable the bidirectional transference of adipose fat and blood glucose from the liver, and are a major component of human skin oils (Wikipedia). De novo biosynthesis of triglycerides is also known as the phosphatidic acid pathway, and it is mainly associated with the liver and adipose tissue. All membrane-localized enzymes are coloured dark green in the image. First, dihydroxyacetone phosphate (or glycerone phosphate) from glycolysis is used by the cytosolic enzyme glycerol-3-phosphate dehydrogenase [NAD(+)] to synthesize sn-glycerol 3-phosphate. Second, the mitochondrial outer membrane enzyme glycerol-3-phosphate acyltransferase esterifies an acyl-group to the sn-1 position of sn-glycerol 3-phosphate to form 1-acyl-sn-glycerol 3-phosphate (lysophosphatidic acid or LPA). The next three steps are localized to the endoplasmic reticulum membrane. The enzyme 1-acyl-sn-glycerol-3-phosphate acyltransferase converts LPA into phosphatidic acid (1,2-diacyl-sn-glycerol 3-phosphate) by esterifying an acyl-group to the sn-2 position of the glycerol backbone. Next, magnesium-dependent phosphatidate phosphatase catalyzes the conversion of phosphatidic acid into diacylglycerol. Last, the enzyme diacylglycerol O-acyltransferase synthesizes triacylglycerol from diacylglycerol and a fatty acyl-CoA.

## Reactions
1. NADH + Dihydroxyacetone phosphate + Hydrogen Ion => NAD + Glycerol 3-phosphate; enzyme: Glycerol-3-phosphate dehydrogenase [NAD(+)], cytoplasmic (GPD1)
2. Decanoyl-CoA + Glycerol 3-phosphate => Coenzyme A + LPA(10:0/0:0); enzyme: Dihydroxyacetone phosphate acyltransferase (GNPAT)
3. Transport: LPA(10:0/0:0) [Mitochondrial Outer Membrane] => LPA(10:0/0:0) [Endoplasmic Reticulum Membrane]
4. Isoheptadecanoyl-CoA + LPA(10:0/0:0) => Coenzyme A + PA(10:0/i-17:0); enzyme: 1-acyl-sn-glycerol-3-phosphate acyltransferase alpha (AGPAT1)
5. PA(10:0/i-17:0) + Water => DG(10:0/i-17:0/0:0) + Phosphate; enzyme: Lipin 1 (LPIN1)
6. DG(10:0/i-17:0/0:0) + Isoheptadecanoyl-CoA => TG(10:0/i-17:0/i-17:0) + Coenzyme A; enzyme: Diacylglycerol O-acyltransferase 1 (DGAT1)

## Linked pathways
Glycolysis via Dihydroxyacetone phosphate

## Proteins
Glycerol-3-phosphate dehydrogenase [NAD(+)], cytoplasmic (GPD1, Q5EA88); Dihydroxyacetone phosphate acyltransferase (GNPAT, A4IF87); Lipin 1 (LPIN1, E1BPE8); Diacylglycerol O-acyltransferase 1 (DGAT1, Q8MK44); 1-acyl-sn-glycerol-3-phosphate acyltransferase alpha (AGPAT1, Q95JH2)

## Metabolites
Coenzyme A; DG(10:0/i-17:0/0:0); Decanoyl-CoA; Dihydroxyacetone phosphate; Glycerol 3-phosphate; Hydrogen Ion; Isoheptadecanoyl-CoA; LPA(10:0/0:0); NAD; NADH; PA(10:0/i-17:0); Phosphate; TG(10:0/i-17:0/i-17:0); Water

## References
PMID 8944226